Model Exported from COBRA Toolbox (ankueken/concordant_complexes): pyruvate metabolism
Organism: Arabidopsis thaliana
19 reactions and 19 genes.

1. Mal dehydrogenase, EC 1.1.1.82
   Oxaloacetate + NADPH → Malate + NADP+  (cytoplasm)
   Genes: gp_G@_FIVE__G__FIVE____EIGHT____THREE____THREE____ZERO__

2. Mal dehydrogenase, EC 1.1.1.40
   H+, proton + Malate + NADP+ → CO2, carbon dioxide + NADPH + Pyruvate  (cytoplasm)

3. Mal dehydrogenase, EC 1.1.1.82
   H+, proton + Oxaloacetate + NADPH → Malate + NADP+  (mitochondrion)
   Genes: gp_G@_FIVE__G__FIVE____EIGHT____THREE____THREE____ZERO__

4. iCit dehydrogenase, EC 1.1.1.42
   Isocitrate + NADP+ → CO2, carbon dioxide + alpha-Ketoglutarate, 2-Oxoglutarate + NADPH  (mitochondrion)
   Genes: gp_G@_FIVE__G__ONE____FOUR____FIVE____NINE____ZERO__

5. Pyr phosphate dikinase, EC 2.7.9.1
   Orthophosphate + ATP + Pyruvate ⇌ 2 H+, proton + Diphosphate, Pyrophosphate + Phosphoenolpyruvate + Adenosine 5-phosphate  (unknownCompartment2)
   Genes: gp_G@_FOUR__G__ONE____FIVE____FIVE____THREE____ZERO__

6. Mal dehydrogenase, EC 1.1.1.37
   NAD+ + Malate ⇌ H+, proton + NADH + Oxaloacetate  (unknownCompartment2)
   Genes: gp_G@_ONE__G__FIVE____THREE____TWO____FOUR____ZERO__ or gp_G@_THREE__G__FOUR____SEVEN____FIVE____TWO____ZERO__ or gp_G@_TWO__G__TWO____TWO____SEVEN____EIGHT____ZERO__ or gp_G@_ONE__G__ZERO____FOUR____FOUR____ONE____ZERO__ or gp_G@_FIVE__G__ZERO____NINE____SIX____SIX____ZERO__

7. Mal dehydrogenase, EC 1.1.1.82
   H+, proton + NADPH + Oxaloacetate → NADP+ + Malate  (unknownCompartment2)
   Genes: gp_G@_FIVE__G__FIVE____EIGHT____THREE____THREE____ZERO__

8. Mal dehydrogenase, EC 1.1.1.40
   NADP+ + Malate → NADPH + CO2, carbon dioxide + Pyruvate  (unknownCompartment2)

9. Cit synthase, EC 2.3.3.1
   H2O, water + Oxaloacetate + Acetyl-Coenzyme A → H+, proton + Citrate + CoA  (unknownCompartment2)
   Genes: gp_G@_TWO__G__FOUR____FOUR____THREE____FIVE____ZERO__

10. Aconitase dehydration, EC 4.2.1.3
   Citrate → H2O, water + cis-Aconitate  (unknownCompartment2)
   Genes: gp_G@_TWO__G__ZERO____FIVE____SEVEN____ONE____ZERO__ or gp_G@_FOUR__G__TWO____SIX____NINE____SEVEN____ZERO__

11. Aconitase hydration, EC 4.2.1.3
   H2O, water + cis-Aconitate → Isocitrate  (unknownCompartment2)
   Genes: gp_G@_TWO__G__ZERO____FIVE____SEVEN____ONE____ZERO__ or gp_G@_FOUR__G__TWO____SIX____NINE____SEVEN____ZERO__

12. iCit dehydrogenase, EC 1.1.1.42
   NADP+ + Isocitrate → NADPH + CO2, carbon dioxide + alpha-Ketoglutarate, 2-Oxoglutarate  (unknownCompartment2)
   Genes: gp_G@_ONE__G__SIX____FIVE____NINE____THREE____ZERO__ or gp_G@_FIVE__G__ONE____FOUR____FIVE____NINE____ZERO__ or gp_G@_ONE__G__FIVE____FOUR____THREE____FOUR____ZERO__

13. Cit synthase, EC 2.3.3.1
   H2O, water + Oxaloacetate + Acetyl-Coenzyme A → H+, proton + Citrate + CoA  (cytoplasm)
   Genes: gp_G@_THREE__G__FIVE____EIGHT____SEVEN____FIVE____ZERO__ or gp_G@_TWO__G__FOUR____TWO____SEVEN____NINE____ZERO__

14. Aconitase dehydration, EC 4.2.1.3
   Citrate → H2O, water + cis-Aconitate  (cytoplasm)
   Genes: gp_G@_FOUR__G__THREE____FIVE____EIGHT____THREE____ZERO__ or gp_G@_TWO__G__ZERO____FIVE____SEVEN____ONE____ZERO__ or gp_G@_FOUR__G__TWO____SIX____NINE____SEVEN____ZERO__

15. Aconitase hydration, EC 4.2.1.3
   H2O, water + cis-Aconitate → Isocitrate  (cytoplasm)
   Genes: gp_G@_FOUR__G__THREE____FIVE____EIGHT____THREE____ZERO__ or gp_G@_TWO__G__ZERO____FIVE____SEVEN____ONE____ZERO__ or gp_G@_FOUR__G__TWO____SIX____NINE____SEVEN____ZERO__

16. iCit dehydrogenase, EC 1.1.1.41
   H+, proton + NAD+ + Isocitrate → NADH + CO2, carbon dioxide + alpha-Ketoglutarate, 2-Oxoglutarate  (cytoplasm)
   Genes: gp_G@_ONE__G__THREE____TWO____FOUR____EIGHT____ZERO__

17. iCit dehydrogenase, EC 1.1.1.42
   H+, proton + NADP+ + Isocitrate → CO2, carbon dioxide + NADPH + alpha-Ketoglutarate, 2-Oxoglutarate  (cytoplasm)
   Genes: gp_G@_ONE__G__SIX____FIVE____NINE____THREE____ZERO__

18. iCit lyase, EC 4.1.3.1
   Isocitrate → Glyoxylate + Succinate  (cytoplasm)
   Genes: gp_G@_THREE__G__TWO____ONE____SEVEN____TWO____ZERO__

19. Mal synthase, EC 2.3.3.9
   H2O, water + Acetyl-Coenzyme A + Glyoxylate → H+, proton + Malate + CoA  (cytoplasm)
   Genes: gp_G@_FIVE__G__ZERO____THREE____EIGHT____SIX____ZERO__